KBase model GCF_001050435.1: Nicotinate and nicotinamide metabolism
Organism: Levilactobacillus koreensis
12 reactions and 11 genes.
The model file names no subsystems; reactions are grouped by the subsystem or pathway that their identifiers have in BiGG, VMH, KEGG or MetaCyc, so a group may be only a fragment of its pathway.

- H2O + Nicotinamide ribonucleotide → Phosphate + N-Ribosylnicotinamide in the cytosol. Nicotinamide ribonucleotide phosphohydrolase (EC 3.1.3.5), encoded by ABN16_RS07095 and ABN16_RS03120.
- Phosphate + N-Ribosylnicotinamide ⇌ H+ + Nicotinamide + Ribose 1-phosphate in the cytosol. N-Ribosylnicotinamide:orthophosphate ribosyltransferase (EC 2.4.2.1), encoded by ABN16_RS10570.
- H2O + Nicotinamide → NH3 + Niacin in the cytosol. Nicotinamide amidohydrolase (EC 3.5.1.19, 3.5.1.4), encoded by ABN16_RS04015.
- Phosphate + Nicotinate D-ribonucleoside ⇌ H+ + Niacin + Ribose 1-phosphate in the cytosol. Nicotinate D-ribonucleoside:orthophosphate ribosyltransferase (EC 2.4.2.1), encoded by ABN16_RS10570.
- PPi + Nicotinate ribonucleotide ⇌ PRPP + Niacin in the cytosol. Nicotinate D-ribonucleotide:diphosphate phosphoribosyltransferase (EC 2.4.2.11), encoded by ABN16_RS02050.
- H+ + PRPP + Quinolinate → CO2 + PPi + Nicotinate ribonucleotide in the cytosol. Nicotinate-nucleotide:pyrophosphate phosphoribosyltransferase (carboxylating) (EC 2.4.2.19), no gene assigned.
- H2O + Nicotinate ribonucleotide → Phosphate + Nicotinate D-ribonucleoside in the cytosol. Nicotinate D-ribonucleotide phosphohydrolase (EC 3.1.3.5), encoded by ABN16_RS07095 and ABN16_RS03120.
- ATP + Nicotinate ribonucleotide ⇌ PPi + Deamido-NAD in the cytosol. ATP:nicotinamide-nucleotide adenylyltransferase (EC 2.7.7.1, 2.7.7.18), encoded by ABN16_RS00060.
- ATP + NH3 + Deamido-NAD → NAD + PPi + AMP + 2 H+ in the cytosol. deamido-NAD+:ammonia ligase (AMP-forming) (EC 6.3.1.5, 6.3.5.1), encoded by ABN16_RS02045.
- NAD + NADPH ⇌ NADH + NADP in the cytosol. NADPH:NAD+ oxidoreductase (B-specific) (EC 1.6.1.1, 1.6.1.2, 1.6.1.3), encoded by (ABN16_RS03045 and ABN16_RS03040) or ABN16_RS03035.
- ATP + NAD ⇌ NADP + ADP + H+ in the cytosol. ATP:NAD+ 2'-phosphotransferase (EC 2.7.1.23), encoded by ABN16_RS11170.
- Glycerone-phosphate + Iminoaspartate → 2 H2O + Phosphate + Quinolinate in the cytosol. glycerone phosphate:iminosuccinate alkyltransferase (cyclizing) (EC 2.5.1.72), no gene assigned.

Genes: ABN16_RS07095, ABN16_RS03120, ABN16_RS04015, ABN16_RS00060, ABN16_RS10570, ABN16_RS03045, ABN16_RS03040, ABN16_RS03035, ABN16_RS02050, ABN16_RS11170, ABN16_RS02045